One subsystem of Generated by homology with MetaCyc database (JunGeng/Microbiota-D3), a genome-scale metabolic model of Haemophilus haemolyticus: 6 reactions and 6 genes.

reaction | equation | compartment | EC | gene rule | PMID
D-alanine-D-alanine ligase;D-alaninemdashD-alanine ligase;D-alanine--D-alanine ligase;D-alanine:D-alanine ligase | ATP + 2 D-alanine → ADP + D-alanyl-D-alanine + H+ + phosphate | system | 6.3.2.4 | WP_005646444.1 | -
D-alanyl-D-alanine-adding enzyme;UDP-N-acetylmuramoyl-tripeptide--D-alanyl-D-alanine ligase | ATP + D-alanyl-D-alanine + UDP-N-acetyl-alpha-D-muramoyl-L-alanyl-gamma-D-glutamyl-meso-2,6-diaminopimelate → ADP + UDP-N-acetyl-alpha-D-muramoyl-L-alanyl-gamma-D-glutamyl-meso-2,6-diaminopimeloyl-D-alanyl-D-alanine + H+ + phosphate | system | 6.3.2.10 | WP_005646285.1 | -
UDP-N-acetylglucosamine 1-carboxyvinyltransferase;UDP-N-acetylglucosamine enolpyruvyl transferase | phosphoenolpyruvate + UDP-N-acetyl-alpha-D-glucosamine → phosphate + UDP-N-acetyl-alpha-D-glucosamine-enolpyruvate | system | 2.5.1.7 | WP_005645873.1 | -
UDP-N-acetylenolpyruvylglucosamine reductase;UDP-N-acetylenolpyruvoylglucosamine reductase | NADPH + H+ + UDP-N-acetyl-alpha-D-glucosamine-enolpyruvate → NADP+ + UDP-N-acetyl-alpha-D-muramate | system | 1.3.1.98 | WP_005644450.1 | -
UDP-N-acetylmuramatemdashL-alanine ligase;UDP-N-acetylmuramate--L-alanine ligase;UDP-N-acetylmuramoyl--L-alanine ligase | ATP + L-alanine + UDP-N-acetyl-alpha-D-muramate → ADP + UDP-N-acetyl-alpha-D-muramoyl-L-alanine + H+ + phosphate | system | 6.3.2.8 | WP_005646351.1 | -
UDP-N-acetylmuramoyl-L-alanyl-D-glutamatemdash2,6-diaminopimelate ligase;UDP-N-acetylmuramoyl-L-alanyl-D-glutamate--2,6-diaminopimelate ligase | ATP + meso-diaminopimelate + UDP-N-acetyl-alpha-D-muramoyl-L-alanyl-D-glutamate → ADP + H+ + phosphate + UDP-N-acetyl-alpha-D-muramoyl-L-alanyl-gamma-D-glutamyl-meso-2,6-diaminopimelate | system | 6.3.2.13 | WP_005646287.1 | -

Genes: WP_005646444.1, WP_005644450.1, WP_005645873.1, WP_005646287.1, WP_005646285.1, WP_005646351.1

Subsystem: UDP-N-acetylmuramoyl-pentapeptide biosynthesis III (meso-diaminopimelate containing)